Th17_Cell_SpecificModel (HelikarLab/COMO): Alanine and aspartate metabolism
Organism: Homo sapiens
7 reactions and 6 genes.

1. Alanine Racemase, EC 5.1.1.1
   L-Alanine <-> D-Alanine  (cytoplasm)
   Genes: PLPBP

2. Argininosuccinate Lyase, EC 4.3.2.1
   L-Arginosuccinic Acid <-> L-Arginine + Fumarate  (cytoplasm)
   Genes: ASL

3. L-Asparaginase, Mitochondrial, EC 3.5.1.1
   L-Asparagine + H2O -> L-Aspartate + Ammonium  (mitochondrion)
   Genes: ASRGL1
   Evidence: PMID 11984834

4. Aspartate N-Acetyltransferase, Mitochondrial, EC 2.3.1.17
   Acetyl Coenzyme A + L-Aspartate -> N-Acetyl-L-Aspartate + CoA + H+  (mitochondrion)

5. Aspartate Transaminase, EC 2.6.1.1
   2-Oxoglutarate + L-Aspartate <-> L-Glutamate + Oxaloacetate  (mitochondrion)
   Genes: GOT2

6. Asparagine Synthase (Glutamine-Hydrolysing), EC 6.3.5.4
   L-Aspartate + ATP + L-Glutamine + H2O -> AMP + L-Asparagine + L-Glutamate + H+ + Diphosphate  (cytoplasm)
   Genes: ASNS

7. Aspartate Transaminase, EC 2.6.1.1
   2-Oxoglutarate + L-Aspartate <-> L-Glutamate + Oxaloacetate  (cytoplasm)
   Genes: GOT1

Genes: PLPBP, ASL, ASRGL1, ASNS, GOT1, GOT2